Metabolic pathways - Amycolatopsis mediterranei S699 (part 4 of 10)
KEGG pathway amn01100
Organism: Amycolatopsis mediterranei S699 (Prokaryotes > Bacteria > Actinomycetota > Amycolatopsis)
Genes are placed on KEGG's reference pathway by orthology. The organism may not use every step.

Phosphatidylcholine (PC) biosynthesis, PE => PC (module M00091, complete in this genome)
1. Phosphatidylethanolamine <=> Phosphatidyl-N-methylethanolamine. S-Adenosyl-L-methionine + Phosphatidylethanolamine <=> S-Adenosyl-L-homocysteine + Phosphatidyl-N-methylethanolamine (R02056, EC 2.1.1.17). Catalysed by phosphatidylethanolamine/phosphatidyl-N-methylethanolamine N-methyltransferase: RAM_42230.
2. Phosphatidyl-N-methylethanolamine <=> Phosphatidyl-N-dimethylethanolamine. S-Adenosyl-L-methionine + Phosphatidyl-N-methylethanolamine <=> S-Adenosyl-L-homocysteine + Phosphatidyl-N-dimethylethanolamine (R03424, EC 2.1.1.71). Catalysed by phosphatidylethanolamine/phosphatidyl-N-methylethanolamine N-methyltransferase: RAM_42230.
3. Phosphatidyl-N-dimethylethanolamine <=> Phosphatidylcholine. S-Adenosyl-L-methionine + Phosphatidyl-N-dimethylethanolamine <=> S-Adenosyl-L-homocysteine + Phosphatidylcholine (R01320, EC 2.1.1.71). Catalysed by phosphatidylethanolamine/phosphatidyl-N-methylethanolamine N-methyltransferase: RAM_42230.

Phosphatidylethanolamine (PE) biosynthesis, PA => PS => PE (module M00093, complete in this genome)
1. Phosphatidate <=> CDP-diacylglycerol. CTP + Phosphatidate <=> Diphosphate + CDP-diacylglycerol (R01799, EC 2.7.7.41). Catalysed by phosphatidate cytidylyltransferase: RAM_10030.
2. CDP-diacylglycerol <=> Phosphatidylserine. CDP-diacylglycerol + L-Serine <=> CMP + Phosphatidylserine (R01800, EC 2.7.8.8). Catalysed by CDP-diacylglycerol---serine O-phosphatidyltransferase: RAM_43960.
3. Phosphatidylserine <=> Phosphatidylethanolamine. Phosphatidylserine <=> Phosphatidylethanolamine + CO2 (R02055, EC 4.1.1.65). Catalysed by phosphatidylserine decarboxylase: RAM_43955.

GABA biosynthesis, eukaryotes, putrescine => GABA (module M00135, complete in this genome)
1. Putrescine <=> N-Acetylputrescine. Reaction R01156. No gene is listed for this step.
2. N-Acetylputrescine <=> N4-Acetylaminobutanal. N-Acetylputrescine + H2O + Oxygen <=> N4-Acetylaminobutanal + Ammonia + Hydrogen peroxide (R04025, EC 1.4.3.4). Catalysed by monoamine oxidase: RAM_17705.
3. N4-Acetylaminobutanal <=> 4-Acetamidobutanoate. N4-Acetylaminobutanal + NAD+ + H2O <=> 4-Acetamidobutanoate + NADH + H+ (R05050, EC 1.2.1.3). Catalysed by aldehyde dehydrogenase (NAD+): RAM_04495, RAM_07100, RAM_19525, RAM_36640, RAM_37030.
4. 4-Acetamidobutanoate <=> 4-Aminobutanoate. Reaction R01987. No gene is listed for this step.

Glutathione biosynthesis, glutamate => glutathione (module M00118, complete in this genome)
1. L-Glutamate <=> gamma-L-Glutamyl-L-cysteine. ATP + L-Glutamate + L-Cysteine <=> ADP + Orthophosphate + gamma-L-Glutamyl-L-cysteine (R00894, EC 6.3.2.2). Catalysed by glutamate---cysteine ligase: RAM_25270; glutamate---cysteine ligase / carboxylate-amine ligase: RAM_12480, RAM_21890, RAM_21900, RAM_28520.
2. gamma-L-Glutamyl-L-cysteine <=> Glutathione. ATP + gamma-L-Glutamyl-L-cysteine + Glycine <=> ADP + Orthophosphate + Glutathione (R00497, EC 6.3.2.3). Catalysed by glutathione synthase: RAM_37350.

Cobalamin biosynthesis, aerobic, uroporphyrinogen III => precorrin 2 => cobyrinate a,c-diamide (module M00925, partly present)
1. Uroporphyrinogen III <=> Precorrin 2. Reaction R03194 (RAM_25450, RAM_02475), as in step 6 of module M00846.
2. Precorrin 2 <=> Precorrin 3A. S-Adenosyl-L-methionine + Precorrin 2 <=> S-Adenosyl-L-homocysteine + Precorrin 3A + H+ (R03948, EC 2.1.1.130). Catalysed by precorrin-2 C20-methyltransferase / precorrin-3B C17-methyltransferase: RAM_36230.
3. Precorrin 3A <=> Precorrin 3B. Precorrin 3A + Oxygen + NADH + H+ <=> Precorrin 3B + NAD+ + H2O (R05217, EC 1.14.13.83). Catalysed by precorrin-3B synthase: RAM_36240.
4. Precorrin 3B <=> Precorrin 4. S-Adenosyl-L-methionine + Precorrin 3B <=> S-Adenosyl-L-homocysteine + Precorrin 4 (R05180, EC 2.1.1.131). Catalysed by precorrin-2 C20-methyltransferase / precorrin-3B C17-methyltransferase: RAM_36230.
5. Precorrin 4 <=> Precorrin 5. S-Adenosyl-L-methionine + Precorrin 4 <=> S-Adenosyl-L-homocysteine + Precorrin 5 (R05181, EC 2.1.1.133). Catalysed by precorrin-4/cobalt-precorrin-4 C11-methyltransferase: RAM_36205.
6. Precorrin 5 <=> Precorrin 6X. Precorrin 6X + Acetate + S-Adenosyl-L-homocysteine <=> Precorrin 5 + S-Adenosyl-L-methionine + H2O (R05219, EC 2.1.1.152). Catalysed by precorrin-6A synthase: RAM_35395.
7. Precorrin 6X <=> Precorrin 6Y. Precorrin 6Y + NADP+ <=> Precorrin 6X + NADPH + H+ (R05150, EC 1.3.1.54). Catalysed by precorrin-6A/cobalt-precorrin-6A reductase: RAM_36215.
8. Precorrin 6Y <=> Precorrin 8X. 2 S-Adenosyl-L-methionine + Precorrin 6Y <=> 2 S-Adenosyl-L-homocysteine + Precorrin 8X + CO2 (R05149, EC 2.1.1.132). Catalysed by precorrin-6B C5,15-methyltransferase / cobalt-precorrin-6B C5,C15-methyltransferase: RAM_36200.
9. Precorrin 8X <=> Hydrogenobyrinate (R05177, EC 5.4.99.61). Catalysed by precorrin-8X/cobalt-precorrin-8 methylmutase: RAM_36235.
10. Hydrogenobyrinate <=> Hydrogenobyrinate a,c diamide. Hydrogenobyrinate + 2 L-Glutamine + 2 ATP + 2 H2O <=> Hydrogenobyrinate a,c diamide + 2 Orthophosphate + 2 L-Glutamate + 2 ADP (R05224, EC 6.3.5.9). Catalysed by cobyrinic acid a,c-diamide synthase: RAM_36185.
11. Hydrogenobyrinate a,c diamide <=> Cob(II)yrinate a,c diamide. Hydrogenobyrinate a,c diamide + Cobalt ion + ATP + H2O <=> Cob(II)yrinate a,c diamide + Orthophosphate + ADP + H+ (R05227, EC 6.6.1.2). Catalysed by cobaltochelatase CobN: cobN (RAM_36270).

Methylaspartate cycle (module M00740, partly present)
1. Oxaloacetate + Acetyl-CoA <=> Citrate. Reaction R00351 (RAM_24705, RAM_43260, RAM_43385), as in step 1 of module M00009.
2. Citrate <=> cis-Aconitate. Reaction R01325 (RAM_25225), as in step 2 of module M00009.
3. cis-Aconitate <=> Isocitrate. Reaction R01900 (RAM_25225), as in step 2 of module M00009.
4. Isocitrate <=> Oxalosuccinate. Reaction R01899 (RAM_04255), as in step 3 of module M00009.
5. Oxalosuccinate <=> 2-Oxoglutarate. Reaction R00268 (RAM_04255), as in step 3 of module M00009.
6. 2-Oxoglutarate <=> L-Glutamate. L-Glutamate + NADP+ + H2O <=> 2-Oxoglutarate + Ammonia + NADPH + H+ (R00248, EC 1.4.1.13, 1.4.1.3). Catalysed by glutamate dehydrogenase (NAD(P)+): RAM_06825, RAM_25280; glutamate synthase (NADPH) large chain: RAM_11740, RAM_36100; glutamate synthase (NADPH) small chain: RAM_11745, RAM_36105.
7. L-Glutamate <=> L-threo-3-Methylaspartate. L-threo-3-Methylaspartate <=> L-Glutamate (R00262, EC 5.4.99.1). Catalysed by methylaspartate mutase sigma subunit: RAM_24175, RAM_24420; methylaspartate mutase epsilon subunit: RAM_24180, RAM_24425.
8. L-threo-3-Methylaspartate <=> Mesaconate. Reaction R03696. No gene is listed for this step.
9. Mesaconate <=> 2-Methylfumaryl-CoA. Reaction R10904. No gene is listed for this step.
10. 2-Methylfumaryl-CoA <=> L-erythro-3-Methylmalyl-CoA. Reaction R05076. No gene is listed for this step.
11. L-erythro-3-Methylmalyl-CoA <=> Glyoxylate. Propanoyl-CoA + Glyoxylate <=> L-erythro-3-Methylmalyl-CoA (R00934, EC 4.1.3.24). Catalysed by malyl-CoA/(S)-citramalyl-CoA lyase: RAM_00395.
12. Glyoxylate + Acetyl-CoA <=> L-Malyl-CoA. Reaction R00473 (RAM_00395), as in step 5 of module M00012.
13. L-Malyl-CoA <=> (S)-Malate. Reaction R10612. No gene is listed for this step.
14. (S)-Malate <=> Oxaloacetate. Reaction R00342 (RAM_23625), as in step 10 of module M00009.

Catechol meta-cleavage, catechol => acetyl-CoA / 4-methylcatechol => propanoyl-CoA (module M00569, partly present)
1. Catechol <=> 2-Hydroxymuconate semialdehyde. Catechol + Oxygen <=> 2-Hydroxymuconate semialdehyde (R00816, EC 1.13.11.2). Catalysed by catechol 2,3-dioxygenase: RAM_37575.
2. 2-Hydroxymuconate semialdehyde <=> 2-Hydroxymuconate. Reaction R02762. No gene is listed for this step.
3. 2-Hydroxymuconate <=> gamma-Oxalocrotonate (R03966, EC 5.3.2.6). Catalysed by 4-oxalocrotonate tautomerase: RAM_45450.
4. gamma-Oxalocrotonate <=> 2-Hydroxy-2,4-pentadienoate. gamma-Oxalocrotonate <=> 2-Hydroxy-2,4-pentadienoate + CO2 (R02602, EC 4.1.1.77). Catalysed by 2-oxo-3-hexenedioate decarboxylase: RAM_44250.
5. 2-Hydroxy-2,4-pentadienoate <=> 4-Hydroxy-2-oxopentanoate. Reaction R02601 (RAM_44255), as in step 7 of module M00545.
6. 4-Hydroxy-2-oxopentanoate <=> Pyruvate + Acetaldehyde. Reaction R00750 (RAM_21495), as in step 8 of module M00545.
7. Acetaldehyde <=> Acetyl-CoA. Reaction R00228 (RAM_21490), as in step 9 of module M00545.
8. New starting compound: 4-Methylcatechol <=> 2-Hydroxy-5-methyl-cis,cis-muconic semialdehyde. 4-Methylcatechol + Oxygen <=> 2-Hydroxy-5-methyl-cis,cis-muconic semialdehyde (R05295, EC 1.13.11.2). Catalysed by catechol 2,3-dioxygenase: RAM_37575.
9. 2-Hydroxy-5-methyl-cis,cis-muconic semialdehyde <=> 2-Hydroxy-5-methyl-cis,cis-muconate. Reaction R05353. No gene is listed for this step.
10. 2-Hydroxy-5-methyl-cis,cis-muconate <=> 2-Oxo-5-methyl-cis-muconate (R05389, EC 5.3.2.6). Catalysed by 4-oxalocrotonate tautomerase: RAM_45450.
11. 2-Oxo-5-methyl-cis-muconate <=> 2-Hydroxy-cis-hex-2,4-dienoate. 2-Oxo-5-methyl-cis-muconate <=> 2-Hydroxy-cis-hex-2,4-dienoate + CO2 (R05374, EC 4.1.1.77). Catalysed by 2-oxo-3-hexenedioate decarboxylase: RAM_44250.
12. 2-Hydroxy-cis-hex-2,4-dienoate <=> 4-Hydroxy-2-oxohexanoic acid. Reaction R05864. No gene is listed for this step.
13. 4-Hydroxy-2-oxohexanoic acid <=> Pyruvate + Propanal. Reaction R05298. No gene is listed for this step.
14. Propanal <=> Propanoyl-CoA. Reaction R09097. No gene is listed for this step.

Phenylacetate degradation, phenylaxetate => acetyl-CoA/succinyl-CoA (module M00878, partly present)
1. Phenylacetic acid <=> Phenylacetyl-CoA. ATP + Phenylacetic acid + CoA <=> AMP + Diphosphate + Phenylacetyl-CoA (R02539, EC 6.2.1.30). Catalysed by phenylacetate-CoA ligase: RAM_07930, RAM_19465.
2. Phenylacetyl-CoA <=> 2-(1,2-Epoxy-1,2-dihydrophenyl)acetyl-CoA. Phenylacetyl-CoA + Oxygen + NADPH + H+ <=> 2-(1,2-Epoxy-1,2-dihydrophenyl)acetyl-CoA + H2O + NADP+ (R09838, EC 1.14.13.149). Catalysed by ring-1,2-phenylacetyl-CoA epoxidase subunit PaaA: paaA (RAM_07945); ring-1,2-phenylacetyl-CoA epoxidase subunit PaaB: RAM_07950; ring-1,2-phenylacetyl-CoA epoxidase subunit PaaC: RAM_07955; ring-1,2-phenylacetyl-CoA epoxidase subunit PaaD: RAM_07960; ring-1,2-phenylacetyl-CoA epoxidase subunit PaaE: RAM_07965.
3. 2-(1,2-Epoxy-1,2-dihydrophenyl)acetyl-CoA <=> 2-Oxepin-2(3H)-ylideneacetyl-CoA (R09837, EC 5.3.3.18). Catalysed by 2-(1,2-epoxy-1,2-dihydrophenyl)acetyl-CoA isomerase: RAM_05390, RAM_15910, RAM_43120.
4. 2-Oxepin-2(3H)-ylideneacetyl-CoA <=> 3-Oxo-5,6-dehydrosuberyl-CoA semialdehyde. 2-Oxepin-2(3H)-ylideneacetyl-CoA + H2O <=> 3-Oxo-5,6-dehydrosuberyl-CoA semialdehyde (R09836, EC 3.3.2.12). Catalysed by oxepin-CoA hydrolase / 3-oxo-5,6-dehydrosuberyl-CoA semialdehyde dehydrogenase: RAM_07940.
5. 3-Oxo-5,6-dehydrosuberyl-CoA semialdehyde <=> 3-Oxo-5,6-dehydrosuberyl-CoA. 3-Oxo-5,6-dehydrosuberyl-CoA semialdehyde + NADP+ + H2O <=> 3-Oxo-5,6-dehydrosuberyl-CoA + NADPH + H+ (R09820, EC 1.2.1.91). Catalysed by oxepin-CoA hydrolase / 3-oxo-5,6-dehydrosuberyl-CoA semialdehyde dehydrogenase: RAM_07940.
6. 3-Oxo-5,6-dehydrosuberyl-CoA <=> 5-Carboxy-2-pentenoyl-CoA. 3-Oxo-5,6-dehydrosuberyl-CoA + CoA <=> 5-Carboxy-2-pentenoyl-CoA + Acetyl-CoA (R09839, EC 2.3.1.223). Catalysed by 2-(1,2-epoxy-1,2-dihydrophenyl)acetyl-CoA isomerase: RAM_05390, RAM_15910, RAM_43120.
7. 5-Carboxy-2-pentenoyl-CoA <=> (3S)-3-Hydroxyadipyl-CoA. 5-Carboxy-2-pentenoyl-CoA + H2O <=> (3S)-3-Hydroxyadipyl-CoA (R06942, EC 4.2.1.17). Catalysed by enoyl-CoA hydratase: RAM_02780, RAM_08195; 3-hydroxyacyl-CoA dehydrogenase / enoyl-CoA hydratase / 3-hydroxybutyryl-CoA epimerase: RAM_40560.
8. (3S)-3-Hydroxyadipyl-CoA <=> 3-Oxoadipyl-CoA. (3S)-3-Hydroxyadipyl-CoA + NAD+ <=> 3-Oxoadipyl-CoA + NADH + H+ (R06941, EC 1.1.1.157, 1.1.1.35). Catalysed by 3-hydroxybutyryl-CoA dehydrogenase: RAM_20695, RAM_24255, RAM_37395, RAM_39790, RAM_45845, RAM_46290; 3-hydroxyacyl-CoA dehydrogenase / enoyl-CoA hydratase / 3-hydroxybutyryl-CoA epimerase: RAM_40560.
9. 3-Oxoadipyl-CoA <=> Succinyl-CoA. Succinyl-CoA + Acetyl-CoA <=> CoA + 3-Oxoadipyl-CoA (R00829, EC 2.3.1.16). Catalysed by acetyl-CoA acyltransferase: RAM_12960, RAM_17205, RAM_19540, RAM_13370, RAM_19635, RAM_23485, RAM_36930.

Leucine degradation, leucine => acetoacetate + acetyl-CoA (module M00036, partly present)
1. L-Leucine <=> 4-Methyl-2-oxopentanoate. L-Leucine + 2-Oxoglutarate <=> 4-Methyl-2-oxopentanoate + L-Glutamate (R01090, EC 2.6.1.42). Catalysed by branched-chain amino acid aminotransferase: RAM_11100, RAM_24205.
2. 4-Methyl-2-oxopentanoate + Enzyme N6-(lipoyl)lysine => [Dihydrolipoyllysine-residue (2-methylpropanoyl)transferase] S-(3-methylbutanoyl)dihydrolipoyllysine. 4-Methyl-2-oxopentanoate + Thiamin diphosphate <=> 3-Methyl-1-hydroxybutyl-ThPP + CO2 (R07601, EC 1.2.4.4). Catalysed by 2-oxoisovalerate dehydrogenase E1 component subunit alpha: RAM_38900, RAM_47265; 2-oxoisovalerate dehydrogenase E1 component subunit beta: RAM_38895, RAM_47270; 2-oxoisovalerate dehydrogenase E1 component: RAM_36570. Then: 3-Methyl-1-hydroxybutyl-ThPP + Enzyme N6-(lipoyl)lysine <=> [Dihydrolipoyllysine-residue (2-methylpropanoyl)transferase] S-(3-methylbutanoyl)dihydrolipoyllysine + Thiamin diphosphate (R07602, EC 1.2.4.4). Catalysed by 2-oxoisovalerate dehydrogenase E1 component subunit alpha: RAM_38900, RAM_47265; 2-oxoisovalerate dehydrogenase E1 component subunit beta: RAM_38895, RAM_47270; 2-oxoisovalerate dehydrogenase E1 component: RAM_36570.
3. [Dihydrolipoyllysine-residue (2-methylpropanoyl)transferase] S-(3-methylbutanoyl)dihydrolipoyllysine <=> 3-Methylbutanoyl-CoA + Enzyme N6-(dihydrolipoyl)lysine. 3-Methylbutanoyl-CoA + Enzyme N6-(dihydrolipoyl)lysine <=> CoA + [Dihydrolipoyllysine-residue (2-methylpropanoyl)transferase] S-(3-methylbutanoyl)dihydrolipoyllysine (R04097, EC 2.3.1.168). Catalysed by 2-oxoisovalerate dehydrogenase E2 component (dihydrolipoyl transacylase): RAM_38890, RAM_47275.
4. Enzyme N6-(dihydrolipoyl)lysine <=> Enzyme N6-(lipoyl)lysine. Reaction R07618 (RAM_11050, RAM_35575), as in step 6 of module M00009.
5. From the product of step 3: 3-Methylbutanoyl-CoA <=> 3-Methylcrotonyl-CoA. 3-Methylbutanoyl-CoA + FAD <=> 3-Methylcrotonyl-CoA + FADH2 (R04095, EC 1.3.8.4, 1.3.8.7). Catalysed by acyl-CoA dehydrogenase: RAM_07855, RAM_14670, RAM_15965, RAM_36835, RAM_36945, RAM_40615, RAM_42965, RAM_43140; isovaleryl-CoA dehydrogenase: RAM_29345.
6. 3-Methylcrotonyl-CoA <=> 3-Methylglutaconyl-CoA. ATP + 3-Methylcrotonyl-CoA + HCO3- <=> ADP + Orthophosphate + 3-Methylglutaconyl-CoA (R04138, EC 6.4.1.4). Catalysed by 3-methylcrotonyl-CoA carboxylase alpha subunit: RAM_40715; 3-methylcrotonyl-CoA carboxylase beta subunit: RAM_40720.
7. 3-Methylglutaconyl-CoA <=> (S)-3-Hydroxy-3-methylglutaryl-CoA. Reaction R02085. No gene is listed for this step.
8. (S)-3-Hydroxy-3-methylglutaryl-CoA <=> Acetoacetate. (S)-3-Hydroxy-3-methylglutaryl-CoA <=> Acetyl-CoA + Acetoacetate (R01360, EC 4.1.3.4). Catalysed by hydroxymethylglutaryl-CoA lyase: RAM_04965, RAM_07420.

Menaquinone biosynthesis, chorismate (+ polyprenyl-PP) => menaquinol (module M00116, partly present)
1. Chorismate <=> Isochorismate (R01717, EC 5.4.4.2). Catalysed by isochorismate synthase: RAM_43150.
2. Isochorismate <=> 2-Succinyl-5-enolpyruvyl-6-hydroxy-3-cyclohexene-1-carboxylate. Isochorismate + 2-Oxoglutarate <=> 2-Succinyl-5-enolpyruvyl-6-hydroxy-3-cyclohexene-1-carboxylate + CO2 (R08165, EC 2.2.1.9). Catalysed by 2-succinyl-5-enolpyruvyl-6-hydroxy-3-cyclohexene-1-carboxylate synthase: RAM_02615.
3. 2-Succinyl-5-enolpyruvyl-6-hydroxy-3-cyclohexene-1-carboxylate <=> (1R,6R)-6-Hydroxy-2-succinylcyclohexa-2,4-diene-1-carboxylate. Reaction R08166. No gene is listed for this step.
4. (1R,6R)-6-Hydroxy-2-succinylcyclohexa-2,4-diene-1-carboxylate <=> 2-Succinylbenzoate. 2-Succinylbenzoate + H2O <=> (1R,6R)-6-Hydroxy-2-succinylcyclohexa-2,4-diene-1-carboxylate (R04031, EC 4.2.1.113). Catalysed by o-succinylbenzoate synthase: RAM_17595, RAM_43890.
5. 2-Succinylbenzoate <=> 2-Succinylbenzoyl-CoA. ATP + 2-Succinylbenzoate + CoA <=> AMP + Diphosphate + 2-Succinylbenzoyl-CoA (R04030, EC 6.2.1.26). Catalysed by o-succinylbenzoate---CoA ligase: RAM_02605.
6. 2-Succinylbenzoyl-CoA <=> 1,4-Dihydroxy-2-naphthoyl-CoA. 2-Succinylbenzoyl-CoA <=> 1,4-Dihydroxy-2-naphthoyl-CoA + H2O (R07263, EC 4.1.3.36). Catalysed by naphthoate synthase: RAM_02610.
7. 1,4-Dihydroxy-2-naphthoyl-CoA <=> 1,4-Dihydroxy-2-naphthoate. Reaction R07262. No gene is listed for this step.
8. 1,4-Dihydroxy-2-naphthoate + all-trans-Polyprenyl diphosphate <=> Demethylmenaquinol. all-trans-Polyprenyl diphosphate + 1,4-Dihydroxy-2-naphthoate <=> Demethylmenaquinol + Diphosphate + CO2 (R10757, EC 2.5.1.74). Catalysed by 1,4-dihydroxy-2-naphthoate polyprenyltransferase: RAM_02595.
9. Demethylmenaquinol <=> Menaquinol. Demethylmenaquinol + S-Adenosyl-L-methionine <=> Menaquinol + S-Adenosyl-L-homocysteine (R09736, EC 2.1.1.163). Catalysed by demethylmenaquinone methyltransferase / 2-methoxy-6-polyprenyl-1,4-benzoquinol methylase: RAM_02655.

Shikimate pathway, phosphoenolpyruvate + erythrose-4P => chorismate (module M00022, partly present)
1. Phosphoenolpyruvate + D-Erythrose 4-phosphate <=> 2-Dehydro-3-deoxy-D-arabino-heptonate 7-phosphate. Phosphoenolpyruvate + D-Erythrose 4-phosphate + H2O <=> 2-Dehydro-3-deoxy-D-arabino-heptonate 7-phosphate + Orthophosphate (R01826, EC 2.5.1.54). Catalysed by 3-deoxy-7-phosphoheptulonate synthase: RAM_11765, RAM_12505.
2. 2-Dehydro-3-deoxy-D-arabino-heptonate 7-phosphate <=> 3-Dehydroquinate. 2-Dehydro-3-deoxy-D-arabino-heptonate 7-phosphate <=> 3-Dehydroquinate + Orthophosphate (R03083, EC 4.2.3.4). Catalysed by 3-dehydroquinate synthase: aroB (RAM_13905).
3. 3-Dehydroquinate <=> 3-Dehydroshikimate. 3-Dehydroquinate <=> 3-Dehydroshikimate + H2O (R03084, EC 4.2.1.10). Catalysed by 3-dehydroquinate dehydratase II: RAM_13910.
4. 3-Dehydroshikimate <=> Shikimate. Reaction R02413. No gene is listed for this step.
5. Shikimate <=> Shikimate 3-phosphate. ATP + Shikimate <=> ADP + Shikimate 3-phosphate (R02412, EC 2.7.1.71). Catalysed by shikimate kinase: RAM_13900.
6. Shikimate 3-phosphate <=> 5-O-(1-Carboxyvinyl)-3-phosphoshikimate. Phosphoenolpyruvate + Shikimate 3-phosphate <=> Orthophosphate + 5-O-(1-Carboxyvinyl)-3-phosphoshikimate (R03460, EC 2.5.1.19). Catalysed by 3-phosphoshikimate 1-carboxyvinyltransferase: RAM_39925.
7. 5-O-(1-Carboxyvinyl)-3-phosphoshikimate <=> Chorismate. 5-O-(1-Carboxyvinyl)-3-phosphoshikimate <=> Chorismate + Orthophosphate (R01714, EC 4.2.3.5). Catalysed by chorismate synthase: RAM_13895.

Tryptophan biosynthesis, chorismate => tryptophan (module M00023, partly present)
1. Chorismate <=> Anthranilate. Chorismate + Ammonia <=> Anthranilate + Pyruvate + H2O (R00985, EC 4.1.3.27). Catalysed by anthranilate synthase component I: RAM_11665. Alternatively: Chorismate + L-Glutamine <=> Anthranilate + Pyruvate + L-Glutamate (R00986, EC 4.1.3.27). Catalysed by anthranilate synthase component I: RAM_11665.
2. Anthranilate <=> N-(5-Phospho-D-ribosyl)anthranilate. N-(5-Phospho-D-ribosyl)anthranilate + Diphosphate <=> Anthranilate + 5-Phospho-alpha-D-ribose 1-diphosphate (R01073, EC 2.4.2.18). Catalysed by anthranilate phosphoribosyltransferase: RAM_11190.
3. N-(5-Phospho-D-ribosyl)anthranilate <=> 1-(2-Carboxyphenylamino)-1-deoxy-D-ribulose 5-phosphate (R03509, EC 5.3.1.24). Catalysed by phosphoribosyl isomerase A: RAM_11560.
4. 1-(2-Carboxyphenylamino)-1-deoxy-D-ribulose 5-phosphate <=> Indoleglycerol phosphate. 1-(2-Carboxyphenylamino)-1-deoxy-D-ribulose 5-phosphate <=> Indoleglycerol phosphate + CO2 + H2O (R03508, EC 4.1.1.48). Catalysed by indole-3-glycerol phosphate synthase: trpC (RAM_11675).
5. Indoleglycerol phosphate <=> L-Tryptophan. L-Serine + Indoleglycerol phosphate <=> L-Tryptophan + D-Glyceraldehyde 3-phosphate + H2O (R02722, EC 4.2.1.20). Catalysed by tryptophan synthase alpha chain: RAM_11685; tryptophan synthase beta chain: RAM_11680; tryptophan synthase beta chain: RAM_35910.

Riboflavin biosynthesis, plants and bacteria, GTP => riboflavin/FMN/FAD (module M00125, partly present)
1. GTP <=> 2,5-Diamino-6-(5-phospho-D-ribosylamino)pyrimidin-4(3H)-one. GTP + 4 H2O <=> Formate + 2,5-Diamino-6-(5-phospho-D-ribosylamino)pyrimidin-4(3H)-one + 2 Orthophosphate (R00425, EC 3.5.4.25). Catalysed by GTP cyclohydrolase II: ribA (RAM_16985), ribA (RAM_26775), RAM_42865, RAM_46635; 3,4-dihydroxy 2-butanone 4-phosphate synthase / GTP cyclohydrolase II: RAM_14095.
2. 2,5-Diamino-6-(5-phospho-D-ribosylamino)pyrimidin-4(3H)-one <=> 5-Amino-6-(5'-phosphoribosylamino)uracil. Reaction R03459. No gene is listed for this step.
3. 5-Amino-6-(5'-phosphoribosylamino)uracil <=> 5-Amino-6-(5'-phospho-D-ribitylamino)uracil. Reaction R03458. No gene is listed for this step.
4. 5-Amino-6-(5'-phospho-D-ribitylamino)uracil <=> 5-Amino-6-(1-D-ribitylamino)uracil. Reaction R07280. No gene is listed for this step.
5. New starting compound: D-Ribulose 5-phosphate <=> L-3,4-Dihydroxybutan-2-one 4-phosphate. D-Ribulose 5-phosphate <=> L-3,4-Dihydroxybutan-2-one 4-phosphate + Formate (R07281, EC 4.1.99.12). Catalysed by 3,4-dihydroxy 2-butanone 4-phosphate synthase / GTP cyclohydrolase II: RAM_14095.
6. 5-Amino-6-(1-D-ribitylamino)uracil + L-3,4-Dihydroxybutan-2-one 4-phosphate <=> 6,7-Dimethyl-8-(D-ribityl)lumazine. 5-Amino-6-(1-D-ribitylamino)uracil + L-3,4-Dihydroxybutan-2-one 4-phosphate <=> 6,7-Dimethyl-8-(D-ribityl)lumazine + 2 H2O + Orthophosphate (R04457, EC 2.5.1.78). Catalysed by 6,7-dimethyl-8-ribityllumazine synthase: RAM_14100.
7. 6,7-Dimethyl-8-(D-ribityl)lumazine <=> Riboflavin. 2 6,7-Dimethyl-8-(D-ribityl)lumazine <=> Riboflavin + 5-Amino-6-(1-D-ribitylamino)uracil (R00066, EC 2.5.1.9). Catalysed by riboflavin synthase: RAM_14090.
8. Riboflavin <=> FMN. ATP + Riboflavin <=> ADP + FMN (R00549, EC 2.7.1.26). Catalysed by riboflavin kinase / FMN adenylyltransferase: RAM_12785, RAM_32420.
9. FMN <=> FAD. ATP + FMN <=> Diphosphate + FAD (R00161, EC 2.7.7.2). Catalysed by riboflavin kinase / FMN adenylyltransferase: RAM_12785, RAM_32420.

De novo pyrimidine biosynthesis, glutamine (+ PRPP) => UMP (module M00051, partly present)
1. L-Glutamine <=> Carbamoyl phosphate. Reaction R00575 (RAM_13990, RAM_13975), as in step 2 of module M00978.
2. Carbamoyl phosphate <=> N-Carbamoyl-L-aspartate. Carbamoyl phosphate + L-Aspartate <=> Orthophosphate + N-Carbamoyl-L-aspartate (R01397, EC 2.1.3.2). Catalysed by aspartate carbamoyltransferase catalytic subunit: RAM_13960.
3. N-Carbamoyl-L-aspartate <=> (S)-Dihydroorotate. (S)-Dihydroorotate + H2O <=> N-Carbamoyl-L-aspartate (R01993, EC 3.5.2.3). Catalysed by dihydroorotase: pyrC (RAM_13965).
4. (S)-Dihydroorotate <=> Orotate. (S)-Dihydroorotate + Quinone <=> Orotate + Hydroquinone (R01868, EC 1.3.5.2). Catalysed by dihydroorotate dehydrogenase: RAM_32195.
5. Orotate + 5-Phospho-alpha-D-ribose 1-diphosphate <=> Orotidine 5'-phosphate. Orotidine 5'-phosphate + Diphosphate <=> Orotate + 5-Phospho-alpha-D-ribose 1-diphosphate (R01870, EC 2.4.2.10). Catalysed by orotate phosphoribosyltransferase: RAM_28800, pyrE (RAM_46925).
6. Orotidine 5'-phosphate <=> UMP. Orotidine 5'-phosphate <=> UMP + CO2 (R00965, EC 4.1.1.23). Catalysed by orotidine-5'-phosphate decarboxylase: RAM_13995.

F420 biosynthesis, archaea (module M00378, partly present)
1. 5-Amino-6-(1-D-ribitylamino)uracil <=> 5-Amino-5-(4-hydroxybenzyl)-6-(D-ribitylimino)-5,6-dihydrouracil. 5-Amino-6-(1-D-ribitylamino)uracil + L-Tyrosine + S-Adenosyl-L-methionine <=> 5-Amino-5-(4-hydroxybenzyl)-6-(D-ribitylimino)-5,6-dihydrouracil + Iminoglycine + L-Methionine + 5'-Deoxyadenosine (R12161, EC 2.5.1.147). Catalysed by FO synthase: fbiC (RAM_35420).
2. 5-Amino-5-(4-hydroxybenzyl)-6-(D-ribitylimino)-5,6-dihydrouracil <=> 7,8-Didemethyl-8-hydroxy-5-deazariboflavin. 5-Amino-5-(4-hydroxybenzyl)-6-(D-ribitylimino)-5,6-dihydrouracil + S-Adenosyl-L-methionine <=> 7,8-Didemethyl-8-hydroxy-5-deazariboflavin + Ammonia + L-Methionine + 5'-Deoxyadenosine (R12162, EC 4.3.1.32). Catalysed by FO synthase: fbiC.
3. New starting compound: (2S)-2-Phospholactate <=> (2S)-Lactyl-2-diphospho-5'-guanosine. (2S)-2-Phospholactate + GTP <=> (2S)-Lactyl-2-diphospho-5'-guanosine + Diphosphate (R09397, EC 2.7.7.68). Catalysed by 2-phospho-L-lactate/phosphoenolpyruvate guanylyltransferase: RAM_08780.
4. (2S)-Lactyl-2-diphospho-5'-guanosine + 7,8-Didemethyl-8-hydroxy-5-deazariboflavin <=> Coenzyme F420-0. 7,8-Didemethyl-8-hydroxy-5-deazariboflavin + (2S)-Lactyl-2-diphospho-5'-guanosine <=> Coenzyme F420-0 + GMP (R09398, EC 2.7.8.28). Catalysed by LPPG:FO 2-phospho-L-lactate transferase: RAM_05205.
5. Coenzyme F420-0 <=> Coenzyme F420-1. Coenzyme F420-0 + GTP + L-Glutamate <=> Coenzyme F420-1 + GDP + Orthophosphate (R09399, EC 6.3.2.31). Catalysed by dehydro coenzyme F420 reductase / coenzyme F420-0:L-glutamate ligase / coenzyme F420-1:gamma-L-glutamate ligase: RAM_05200.
6. Coenzyme F420-1 <=> Coenzyme F420. Coenzyme F420-1 + GTP + L-Glutamate <=> Coenzyme F420 + GDP + Orthophosphate (R09400, EC 6.3.2.34). Catalysed by dehydro coenzyme F420 reductase / coenzyme F420-0:L-glutamate ligase / coenzyme F420-1:gamma-L-glutamate ligase: RAM_05200.

Xylene degradation, xylene => methylbenzoate (module M00537, partly present)
1. p-Xylene <=> 4-Methylbenzyl alcohol. Reaction R05288. No gene is listed for this step.
2. 4-Methylbenzyl alcohol <=> p-Tolualdehyde. 4-Methylbenzyl alcohol + NAD+ <=> p-Tolualdehyde + NADH + H+ (R05282, EC 1.1.1.90). Catalysed by aryl-alcohol dehydrogenase: RAM_16640.
3. p-Tolualdehyde <=> Toluate. p-Tolualdehyde + NADP+ + H2O <=> Toluate + NADPH + H+ (R05289, EC 1.2.1.28). Catalysed by benzaldehyde dehydrogenase (NAD): RAM_33675.
4. New starting compound: o-Xylene <=> 2-Methylbenzyl alcohol. Reaction R05442. No gene is listed for this step.
5. 2-Methylbenzyl alcohol <=> 2-Methylbenzaldehyde. 2-Methylbenzyl alcohol + NAD+ <=> 2-Methylbenzaldehyde + NADH + H+ (R05348, EC 1.1.1.90). Catalysed by aryl-alcohol dehydrogenase: RAM_16640.
6. 2-Methylbenzaldehyde <=> o-Toluate. 2-Methylbenzaldehyde + NADP+ + H2O <=> o-Toluate + NADPH + H+ (R05663, EC 1.2.1.28). Catalysed by benzaldehyde dehydrogenase (NAD): RAM_33675.
7. New starting compound: m-Xylene <=> 3-Methylbenzyl alcohol. Reaction R05443. No gene is listed for this step.
8. 3-Methylbenzyl alcohol <=> 3-Methylbenzaldehyde. 3-Methylbenzyl alcohol + NAD+ <=> 3-Methylbenzaldehyde + NADH + H+ (R05347, EC 1.1.1.90). Catalysed by aryl-alcohol dehydrogenase: RAM_16640.
9. 3-Methylbenzaldehyde <=> m-Methylbenzoate. 3-Methylbenzaldehyde + NADP+ + H2O <=> m-Methylbenzoate + NADPH + H+ (R05664, EC 1.2.1.28). Catalysed by benzaldehyde dehydrogenase (NAD): RAM_33675.

Thiamine biosynthesis, prokaryotes, AIR (+ DXP/glycine) => TMP/TPP (module M00895, partly present)
1. Sulfur-carrier protein <=> Adenylyl-[sulfur-carrier protein]. Reaction R07459. No gene is listed for this step.
2. Adenylyl-[sulfur-carrier protein] <=> Thiocarboxy-[sulfur-carrier protein]. Reaction R07461. No gene is listed for this step.
3. New starting compound: Glycine <=> Iminoglycine. Glycine + Oxygen <=> Iminoglycine + Hydrogen peroxide (R07463, EC 1.4.3.19). Catalysed by glycine oxidase: RAM_44030.
4. 1-Deoxy-D-xylulose 5-phosphate + Iminoglycine + Thiocarboxy-[sulfur-carrier protein] <=> 2-[(2R,5Z)-2-Carboxy-4-methylthiazol-5(2H)-ylidene]ethyl phosphate. 1-Deoxy-D-xylulose 5-phosphate + Iminoglycine + Thiocarboxy-[sulfur-carrier protein] <=> 2-[(2R,5Z)-2-Carboxy-4-methylthiazol-5(2H)-ylidene]ethyl phosphate + Sulfur-carrier protein + 2 H2O (R10247, EC 2.8.1.10). Catalysed by thiazole synthase: RAM_44020.
5. 2-[(2R,5Z)-2-Carboxy-4-methylthiazol-5(2H)-ylidene]ethyl phosphate <=> 2-(2-Carboxy-4-methylthiazol-5-yl)ethyl phosphate. Reaction R09977. No gene is listed for this step.
6. New starting compound: Aminoimidazole ribotide <=> 4-Amino-2-methyl-5-(phosphooxymethyl)pyrimidine. Aminoimidazole ribotide + S-Adenosyl-L-methionine <=> 4-Amino-2-methyl-5-(phosphooxymethyl)pyrimidine + 5'-Deoxyadenosine + L-Methionine + Formate + CO (R03472, EC 4.1.99.17). Catalysed by phosphomethylpyrimidine synthase: RAM_43995.
7. 4-Amino-2-methyl-5-(phosphooxymethyl)pyrimidine <=> 4-Amino-5-hydroxymethyl-2-methylpyrimidine diphosphate. ATP + 4-Amino-2-methyl-5-(phosphooxymethyl)pyrimidine <=> ADP + 4-Amino-5-hydroxymethyl-2-methylpyrimidine diphosphate (R04509, EC 2.7.4.7). Catalysed by hydroxymethylpyrimidine/phosphomethylpyrimidine kinase: RAM_44000, RAM_44010.
8. 4-Amino-5-hydroxymethyl-2-methylpyrimidine diphosphate + 2-(2-Carboxy-4-methylthiazol-5-yl)ethyl phosphate <=> Thiamin monophosphate. 4-Amino-5-hydroxymethyl-2-methylpyrimidine diphosphate + 2-(2-Carboxy-4-methylthiazol-5-yl)ethyl phosphate <=> Thiamin monophosphate + Diphosphate + CO2 (R10712, EC 2.5.1.3). Catalysed by thiamine-phosphate pyrophosphorylase: thiE (RAM_44035).
9. Thiamin monophosphate <=> Thiamin diphosphate. ATP + Thiamin monophosphate <=> ADP + Thiamin diphosphate (R00617, EC 2.7.4.16). Catalysed by thiamine-monophosphate kinase: RAM_08860, RAM_34625.

Trehalose biosynthesis, D-glucose-1P => trehalose (module M00565, partly present)
1. D-Glucose 1-phosphate <=> ADP-glucose. Reaction R00948 (glgC), as in step 3 of module M00854.
2. ADP-glucose <=> Amylose. Reaction R02421. No gene is listed for this step.
3. Amylose <=> Starch. Reaction R02110 (RAM_13205, RAM_08380), as in step 5 of module M00854.
4. Starch <=> Maltodextrin. Starch + n H2O <=> (n+1) Maltodextrin (R11261, EC 3.2.1.68). Catalysed by isoamylase: RAM_13170, RAM_13185, RAM_15565.
5. Maltodextrin <=> 1-alpha-D-[(1->4)-alpha-D-Glucosyl](n-1)-alpha-D-glucopyranoside (R01824, EC 5.4.99.15). Catalysed by (1->4)-alpha-D-glucan 1-alpha-D-glucosylmutase: RAM_13175.
6. 1-alpha-D-[(1->4)-alpha-D-Glucosyl](n-1)-alpha-D-glucopyranoside <=> alpha,alpha-Trehalose. 1-alpha-D-[(1->4)-alpha-D-Glucosyl](n-1)-alpha-D-glucopyranoside + H2O <=> alpha,alpha-Trehalose + Maltodextrin (R11256, EC 3.2.1.141). Catalysed by maltooligosyltrehalose trehalohydrolase: RAM_13180.

Betaine degradation, bacteria, betaine => pyruvate (module M00975, partly present)
1. Betaine <=> N,N-Dimethylglycine. Reaction R13016. No gene is listed for this step.
2. N,N-Dimethylglycine <=> Sarcosine. N,N-Dimethylglycine + Tetrahydrofolate + Oxygen <=> Sarcosine + 5,10-Methylenetetrahydrofolate + Hydrogen peroxide (R01564, EC 1.5.3.10). Catalysed by dimethylglycine oxidase: RAM_38785.
